Pathway: Arginine and proline metabolism - Bacteroides fragilis BOB25
KEGG pathway bfb00330
Organism: Bacteroides fragilis BOB25 (Prokaryotes > Bacteria > Bacteroidota > Bacteroides)
Projected from a reference pathway through KEGG orthologs, so not all of it need apply to this organism.
Class: Metabolism > Amino acid metabolism

Proline biosynthesis, glutamate => proline (module M00015, complete in this genome):
(1) L-Glutamate => L-Glutamyl 5-phosphate. ATP + L-Glutamate <=> ADP + L-Glutamyl 5-phosphate (R00239, EC 2.7.2.11). Catalysed by glutamate 5-kinase: VU15_01730.
(2) L-Glutamyl 5-phosphate => L-Glutamate 5-semialdehyde. L-Glutamate 5-semialdehyde + Orthophosphate + NADP+ <=> L-Glutamyl 5-phosphate + NADPH + H+ (R03313, EC 1.2.1.41). Catalysed by glutamate-5-semialdehyde dehydrogenase: VU15_01725.
(3) L-Glutamate 5-semialdehyde <=> (S)-1-Pyrroline-5-carboxylate. L-Glutamate 5-semialdehyde <=> (S)-1-Pyrroline-5-carboxylate + H2O (R03314). Non-enzymatic.
(4) (S)-1-Pyrroline-5-carboxylate <=> L-Proline. L-Proline + NADP+ <=> (S)-1-Pyrroline-5-carboxylate + NADPH + H+ (R01251, EC 1.5.1.2). Catalysed by pyrroline-5-carboxylate reductase: VU15_01830.

Further reactions:
- L-Arginine => Agmatine. L-Arginine <=> Agmatine + CO2 (R00566, EC 4.1.1.19). Catalysed by arginine decarboxylase: VU15_00530.
- (S)-1-Pyrroline-5-carboxylate <=> L-Proline. L-Proline + NAD+ <=> (S)-1-Pyrroline-5-carboxylate + NADH + H+ (R01248, EC 1.5.1.2). Catalysed by pyrroline-5-carboxylate reductase: VU15_01830.
- N-Carbamoylputrescine => Putrescine. N-Carbamoylputrescine + H2O <=> Putrescine + CO2 + Ammonia (R01152, EC 3.5.1.53). Catalysed by N-carbamoylputrescine amidase: VU15_10495.
- Putrescine => N-Acetylputrescine. Acetyl-CoA + Putrescine <=> CoA + N-Acetylputrescine (R01154, EC 2.3.1.57). Catalysed by diamine N-acetyltransferase: VU15_08905.
- Agmatine => N1-[(S)-3-amino-3-carboxypropyl]agmatine. N1-[(S)-3-amino-3-carboxypropyl]agmatine + NADP+ + H2O <=> Agmatine + L-Aspartate 4-semialdehyde + NADPH + H+ (R13291, EC 1.5.1.55). Catalysed by carboxyaminopropylagmatine dehydrogenase: VU15_05315.
- N1-[(S)-3-amino-3-carboxypropyl]agmatine => N1-(3-Aminopropyl)agmatine. N1-[(S)-3-amino-3-carboxypropyl]agmatine <=> N1-(3-Aminopropyl)agmatine + CO2 (R13284, EC 4.1.1.127). Catalysed by carboxyaminopropylagmatine decarboxylase: VU15_10990.
- Creatinine <=> Creatine. Creatinine + H2O <=> Creatine (R01884, EC 3.5.2.10). Catalysed by creatinine amidohydrolase: VU15_07705.
- L-1-Pyrroline-3-hydroxy-5-carboxylate => Hydroxyproline. Hydroxyproline + NAD+ <=> L-1-Pyrroline-3-hydroxy-5-carboxylate + NADH + H+ (R03291, EC 1.5.1.2). Catalysed by pyrroline-5-carboxylate reductase: VU15_01830.
- L-1-Pyrroline-3-hydroxy-5-carboxylate => Hydroxyproline. Hydroxyproline + NADP+ <=> L-1-Pyrroline-3-hydroxy-5-carboxylate + NADPH + H+ (R03293, EC 1.5.1.2). Catalysed by pyrroline-5-carboxylate reductase: VU15_01830.
- L-erythro-4-Hydroxyglutamate => (4R)-4-Hydroxy-2-oxoglutarate. L-erythro-4-Hydroxyglutamate + 2-Oxoglutarate <=> (4R)-4-Hydroxy-2-oxoglutarate + L-Glutamate (R05052, EC 2.6.1.1). Catalysed by aspartate aminotransferase: VU15_02150, VU15_06690.

Modules complete in this genome:
- Proline biosynthesis, glutamate => proline (M00015)
